One subsystem of AGORA2 Streptococcus pneumoniae GA14798, a genome-scale metabolic model of Streptococcus pneumoniae GA14798, version 2.01: 8 reactions and 1 gene.

reaction | equation | compartment | EC | gene rule | PMID
a-galactosidase (melibiose) | H2O + Melibiose => D-Galactose + D-glucose | cytosol | 3.2.1.22 | SPAR37_RS11900 | -
a-galactosidase (stachyose) | H2O + Stachyose <=> D-Galactose + Raffinose | cytosol | 3.2.1.22 | SPAR37_RS11900 | -
Raffinose galactohydrolase | H2O + Raffinose => D-Galactose + Sucrose | cytosol | 3.2.1.22 | SPAR37_RS11900 | -
sucrose hydrolyzing enzyme | H2O + Sucrose => D-Fructose + D-glucose | cytosol | 3.2.1.26 | - | -
Inulin degradation by beta-2->1-fructanase | 29 H2O + Chicory inulin => 29 D-Fructose + D-glucose | cytosol | - | - | -
Beta-2-1 fructan degradation, extracellular | 2 H2O + Kestose (2 fru, 1 glc inulin-type fructo-oligosaccharide) => 2 D-Fructose + D-glucose | extracellular space | 3.2.1.65 | - | -
Beta-2-1 fructan degradation, extracellular | 4 H2O + Kestopentaose (4 fru, 1 glc inulin-type fructo-oligosaccharide) => 4 D-Fructose + D-glucose | extracellular space | 3.2.1.65 | - | -
Beta-2-1 fructan degradation, extracellular | 3 H2O + Kestotetraose (3 fru, 1 glc inulin-type fructo-oligosaccharide) => 3 D-Fructose + D-glucose | extracellular space | 3.2.1.65 | - | -

Subsystem: Plant polysaccharide degradation